# Cell cycle - Caulobacter - Methylorubrum extorquens PA1
KEGG pathway mex04112
Organism: Methylorubrum extorquens PA1 (Prokaryotes > Bacteria > Alphaproteobacteria > Methylorubrum)
The steps and any description are KEGG's general ones. This genome's genes are matched to them by orthology.
Class: Cellular Processes > Cell growth and death

Cell cycle progression of Caulobacter crescentus is implemented by an elaborate transcriptional regulatory network. During the life cycle, Caulobacter divides asymmetrically producing two distinct cell types with specialized development programs. The sessile stalked cell immediately initiates a new round of division cycle, whereas the motile swarmer cell remains in the G1 phase for a defined interval before differentiating into the stalked cell and entering into the S phase. The division process is centered around three master regulator proteins, DnaA, GcrA, and CtrA. DnaA and GcrA together drive the synthesis of proteins needed to complete DNA replication. CtrA controls the transcription of a diverse group of genes, which are required for essential morphological, metabolic, and cell cycle events.

Interactions and regulation (reference wiring, genes placed by orthology)
* Key: -> activation, -| inhibition, => induced expression, =| repressed expression, --- binding, -+- dissociation, ..> indirect effect, -/- lost interaction, ... state change.
* Mext_0907 [aspartyl protease family protein] -> Mext_3246 [podJ]
* Mext_3246 [podJ] --- Mext_0543 [pleC]/Mext_0912 [pleC]
* Mext_0543 [pleC]/Mext_0912 [pleC] -> Mext_0967 [pleD] (phosphorylation)
* Mext_0543 [pleC]/Mext_0912 [pleC] -| Mext_0966 [divK]/Mext_4215 [divK] (dephosphorylation)
* Mext_0543 [pleC]/Mext_0912 [pleC] --- Mext_0700 [divJ]
* Mext_0966 [divK]/Mext_4215 [divK] -| Mext_1365 [cckA]/Mext_2602 [cckA]
* Mext_1365 [cckA]/Mext_2602 [cckA] -> Mext_1528 [chpT] (phosphorylation)
* Mext_1528 [chpT] -> Mext_0824 [ctrA] (phosphorylation)
* Mext_1528 [chpT] -| Mext_2860 [cpdR]/Mext_3276 [cpdR] (phosphorylation)
* Mext_0824 [ctrA] => Mext_0966 [divK]/Mext_4215 [divK]; Mext_2947 [ftsQ]; Mext_2949 [ftsZ]; Mext_2948 [ftsA]; Mext_2940 [ftsW]; Mext_0202 [murG]/Mext_1231 [murG]/Mext_2941 [murG]; Mext_3181 [ccrM]; Mext_2477 [flp]; Mext_0967 [pleD]; Mext_2354 [rcdA]
* Mext_0824 [ctrA] =| Mext_3246 [podJ]
* Mext_0700 [divJ] -> Mext_0966 [divK]/Mext_4215 [divK]; Mext_0967 [pleD] (phosphorylation)
* Mext_0001 [dnaA] => Mext_4719 [gcrA]; Mext_3246 [podJ]; Mext_1873 [dnaB]/Mext_3938 [dnaB]
* Mext_4719 [gcrA] => Mext_0824 [ctrA]; Mext_3246 [podJ]; Mext_0543 [pleC]/Mext_0912 [pleC]
* Mext_4719 [gcrA] =| Mext_1873 [dnaB]/Mext_3938 [dnaB]
* Mext_2418 [lon] -| Mext_3181 [ccrM]
* the complex of Mext_2416 [clpP] + Mext_2417 [clpX] -| Mext_0824 [ctrA]
* the complex of Mext_2416 [clpP] + Mext_2417 [clpX] -| Mext_2860 [cpdR]/Mext_3276 [cpdR]

Genes
* Mext_2418: ATP-dependent protease La [K01338; EC 3.4.21.53]
* Mext_2416: ATP-dependent Clp protease, proteolytic subunit ClpP [K01358; EC 3.4.21.92]
* Mext_0001: chromosomal replication initiator protein DnaA [K02313]
* Mext_1873: DnaB domain protein helicase domain protein [K02314; EC 5.6.2.3]
* Mext_3938: replicative DNA helicase [K02314; EC 5.6.2.3]
* Mext_0967: diguanylate cyclase [K02488; EC 2.7.7.65]
* Mext_0202: conserved hypothetical protein [K02563; EC 2.4.1.227]
* Mext_1231: conserved hypothetical protein [K02563; EC 2.4.1.227]
* Mext_2941: UDP-N-acetylglucosamine--N-acetylmuramyl-(pentapeptide) pyrophosphoryl-undecaprenol N-acetylglucosamine transferase [K02563; EC 2.4.1.227]
* Mext_2477: Flp/Fap pilin component [K02651]
* Mext_2949: cell division protein FtsZ [K03531]
* Mext_2417: ATP-dependent Clp protease, ATP-binding subunit ClpX [K03544]
* Mext_2940: cell cycle protein [K03588; EC 2.4.99.28]
* Mext_2947: Polypeptide-transport-associated domain protein FtsQ-type [K03589]
* Mext_2948: cell division protein FtsA [K03590]
* Mext_0907: aspartyl protease family protein [K06985]
* Mext_0543: PAS sensor protein [K07716; EC 2.7.13.3]
* Mext_0912: ATP-binding region ATPase domain protein [K07716; EC 2.7.13.3]
* Mext_0700: PAS sensor protein [K11357; EC 2.7.13.3]
* Mext_0966: response regulator receiver [K11443]
* Mext_4215: response regulator receiver [K11443]
* Mext_2082: membrane-associated zinc metalloprotease [K11749; EC 3.4.24.-]
* Mext_3181: DNA methylase N-4/N-6 domain protein [K13581; EC 2.1.1.72]
* Mext_3246: localization factor PodJL [K13582]
* Mext_4719: GcrA cell cycle regulator [K13583]
* Mext_0824: response regulator receiver [K13584]
* Mext_1365: response regulator receiver [K13587; EC 2.7.13.3]
* Mext_2602: PAS sensor protein [K13587; EC 2.7.13.3]
* Mext_1528: conserved hypothetical protein [K13588]
* Mext_2860: response regulator receiver [K13589]
* Mext_3276: response regulator receiver [K13589]
* Mext_2354: regulator of CtrA degradation [K13592]
* Mext_0416: cyclic-di-GMP phosphodiesterase, flagellum assembly factor TipF [K13593]
